# Cardiolipin Biosynthesis CL(a-13:0/i-12:0/i-18:0/i-12:0) (SMP0045478, PW046384)

Organism: Homo sapiens
Category: Disease

## Summary
Cardiolipin (CL) is an important component of the inner mitochondrial membrane where it constitutes about 20% of the total lipid composition. It is essential for the optimal function of numerous enzymes that are involved in mitochondrial energy metabolism. (Wikipedia) Cardiolipin biosynthesis occurs mainly in the mitochondria, but there also exists an alternative synthesis route for CDP-diacylglycerol that takes place in the endoplasmic reticulum. This second route may supplement this pathway. All membrane-localized enzymes are coloured dark green in the image. First, dihydroxyacetone phosphate (or glycerone phosphate) from glycolysis is used by the cytosolic enzyme glycerol-3-phosphate dehydrogenase [NAD(+)] to synthesize sn-glycerol 3-phosphate. Second, the mitochondrial outer membrane enzyme glycerol-3-phosphate acyltransferase esterifies an acyl-group to the sn-1 position of sn-glycerol 3-phosphate to form 1-acyl-sn-glycerol 3-phosphate (lysophosphatidic acid or LPA). Third, the enzyme 1-acyl-sn-glycerol-3-phosphate acyltransferase converts LPA into phosphatidic acid (PA or 1,2-diacyl-sn-glycerol 3-phosphate) by esterifying an acyl-group to the sn-2 position of the glycerol backbone. PA is then transferred to the inner mitochondrial membrane to continue cardiolipin synthesis. Fourth, magnesium-dependent phosphatidate cytidylyltransferase catalyzes the conversion of PA into CDP-diacylglycerol. Fifth, CDP-diacylglycerol--glycerol-3-phosphate 3-phosphatidyltransferase synthesizes phosphatidylglycerophosphate (PGP). Sixth, phosphatidylglycerophosphatase and protein-tyrosine phosphatase dephosphorylates PGP to form phosphatidylglycerol (PG). Last, cardiolipin synthase catalyzes the synthesis of cardiolipin by transferring a phosphatidyl group from a second CDP-diacylglycerol to PG. It requires a divalent metal cation cofactor. Newly synthesized cardiolipins undergo remodeling, a process carried out by the enzyme tafazzin. A mutated tafazzin gene disrupts this post-synthetic remodeling and causes Barth syndrome (BTHS), an X-linked human disease (PMID: 16973164). BTHS patients seem to lack acyl specificity and consequently, many potential cardiolipin species can exist (PMID: 16226238).

## Reactions and transport
1. NADH + Dihydroxyacetone phosphate + Hydrogen Ion => NAD + Glycerol 3-phosphate; enzyme: Glycerol-3-phosphate dehydrogenase [NAD(+)], cytoplasmic (GPD1)
2. Anteisotridecanoyl-CoA + Glycerol 3-phosphate => Coenzyme A + LPA(a-13:0/0:0); enzyme: Glycerol-3-phosphate acyltransferase 1, mitochondrial (GPAM)
3. Isododecanoyl-CoA + LPA(a-13:0/0:0) => Coenzyme A + PA(a-13:0/i-12:0); enzyme: 1-acyl-sn-glycerol-3-phosphate acyltransferase epsilon (AGPAT5)
4. PA(a-13:0/i-12:0) + Cytidine triphosphate => CDP-DG(a-13:0/i-12:0) + Pyrophosphate; enzyme: Phosphatidate cytidylyltransferase 2 (CDS2); EC 2.7.7.41
5. CDP-DG(a-13:0/i-12:0) + Glycerol 3-phosphate => Cytidine monophosphate + PGP(a-13:0/i-12:0); enzyme: CDP-diacylglycerol--glycerol-3-phosphate 3-phosphatidyltransferase, mitochondrial (PGS1); EC 2.7.8.5
6. Water + PGP(a-13:0/i-12:0) => PG(a-13:0/i-12:0) + Phosphate; enzyme: Phosphatidylglycerophosphatase and protein-tyrosine phosphatase 1 (PTPMT1)
7. CDP-DG(i-18:0/i-12:0) + PG(a-13:0/i-12:0) => Cytidine monophosphate + CL(a-13:0/i-12:0/i-18:0/i-12:0); enzyme: Cardiolipin synthase (CRLS1)

## Linked pathways
Glycolysis via Dihydroxyacetone phosphate

## Proteins
Phosphatidate cytidylyltransferase 2 (CDS2, O95674); Cardiolipin synthase (CRLS1, Q9UJA2); CDP-diacylglycerol--glycerol-3-phosphate 3-phosphatidyltransferase, mitochondrial (PGS1, Q32NB8); Glycerol-3-phosphate acyltransferase 1, mitochondrial (GPAM, Q9HCL2); Glycerol-3-phosphate dehydrogenase [NAD(+)], cytoplasmic (GPD1, P21695); Phosphatidylglycerophosphatase and protein-tyrosine phosphatase 1 (PTPMT1, Q8WUK0); 1-acyl-sn-glycerol-3-phosphate acyltransferase epsilon (AGPAT5, Q9NUQ2)

## Metabolites
Anteisotridecanoyl-CoA; CDP-DG(a-13:0/i-12:0); CDP-DG(i-18:0/i-12:0); CL(a-13:0/i-12:0/i-18:0/i-12:0); Coenzyme A; Cytidine monophosphate; Cytidine triphosphate; Dihydroxyacetone phosphate; Glycerol 3-phosphate; Hydrogen Ion; Isododecanoyl-CoA; LPA(a-13:0/0:0); NAD; NADH; PA(a-13:0/i-12:0); PG(a-13:0/i-12:0); PGP(a-13:0/i-12:0); Phosphate; Pyrophosphate; Water

## References
PMID 16678169, PMID 21173190, PMID 22409430, PMID 18238778, PMID 16460752, PMID 24549054, PMID 7772607, PMID 14702039, PMID 17974005